O-glycan degradation in Escherichia coli E24377A
Subsystem of AGORA2 Escherichia coli E24377A, a genome-scale metabolic model of Escherichia coli E24377A, version 2.01. It holds 5 reactions and 3 genes.

reaction | equation | compartment | EC | gene rule | PMID
GD1BS: GD1b synthase | CMP-N-acetyl-beta-neuraminate(2-) + ganglioside GM1 ⇌ CMP + GD1b + H+ | cytosol | - | ECE24377A_RS03785 or WP_000347235.1 | -
GD2S: GD2 synthase | N-Acetyl-D-galactosaminyl-1,4-beta-N-acetylneuraminyl-2,3-alpha-D- galactosyl-1,4-beta-D-glucosylceramide + CMP-N-acetyl-beta-neuraminate(2-) ⇌ CMP + GD2 + H+ | cytosol | - | WP_000347235.1 or ECE24377A_RS03785 | -
GQ1S: GQ1 synthase | CMP-N-acetyl-beta-neuraminate(2-) + GT1a ⇌ CMP + GQ1 + H+ | cytosol | - | WP_000347235.1 or ECE24377A_RS03785 | -
GT1BS: GT1b synthase | CMP-N-acetyl-beta-neuraminate(2-) + N-acetylneuraminosyl-D-galactosyl-N-acetyl-D-galactosaminyl-(N-acetylneuraminosyl)-D-galactosyl-D-glucosylceramide dianion ⇌ CMP + GT1b + H+ | cytosol | - | WP_000347235.1 or ECE24377A_RS03785 | -
NEU23: Sialidase, Cytosol (Neu2) | GT1b + H2O → N-acetylneuraminate + GD1b | cytosol | - | WP_000871517.1 | -

Genes: ECE24377A_RS03785, WP_000347235.1, WP_000871517.1